Valine, leucine and isoleucine biosynthesis in Streptococcus sp. A12
Subsystem of 1759399.3 (emmamglass/Bacterial_Pathogens_GENRE_Database), a genome-scale metabolic model of Streptococcus sp. A12. It holds 17 reactions and 11 genes.
The model file names no subsystems; reactions are grouped by the subsystem or pathway that their identifiers have in BiGG, VMH, KEGG or MetaCyc, so a group may be only a fragment of its pathway.
The model names genes by KEGG entries, such as stra:ATM98_08635. These are probably homologs, not this organism's own genes.

reaction | equation | compartment | EC | gene rule | PMID
rxn31783_c: (R)-2,3-Dihydroxy-3-methylbutanoate:NADP+ oxidoreductase | NADP + 2,3-Dihydroxy-isovalerate ⇌ NADPH + H+ + 2-Oxo-3-hydroxyisovalerate | cytosol | 1.1.1.86 | stra:ATM98_08635 | -
rxn32500_c: (S)-2-Acetolactate methylmutase | (2S)-2-hydroxy-2-methyl-3-oxobutanoate ⇌ 2-Oxo-3-hydroxyisovalerate | cytosol | 1.1.1.86, 5.4.99.3 | stra:ATM98_08635 | -
rxn31982_c: (R)-2,3-Dihydroxy-3-methylpentanoate:NADP+ oxidoreductase | 2,3-Dihydroxy-3-methylvalerate + NADP ⇌ NADPH + H+ + (R)-3-Hydroxy-3-methyl-2-oxopentanoate | cytosol | 1.1.1.86 | stra:ATM98_08635 | -
rxn32798_c: (S)-2-Aceto-2-hydroxybutanoate:NADP+ oxidoreductase (isomerizing) | 2-Aceto-2-hydroxybutanoate ⇌ (R)-3-Hydroxy-3-methyl-2-oxopentanoate | cytosol | 1.1.1.86, 5.4.99.3 | stra:ATM98_08635 | -
rxn27818_c: Dihydroxy-Acid Dehydratase | 2,3-Dihydroxy-3-methylvalerate → 3MOP + H2O | cytosol | 4.2.1.9 | stra:ATM98_07430 | -
rxn30334_c: (S)-2-acetolactate pyruvate-lyase (carboxylating) | 2 Pyruvate + H+ → CO2 + (2S)-2-hydroxy-2-methyl-3-oxobutanoate | cytosol | 2.2.1.6, 4.1.3.18 | sig:N596_09145 or stra:ATM98_08625 | -
rxn35351_c: (R)-2,3-Dihydroxy-3-methylbutanoate:NADP+ oxidoreductase (isomerizing) | (2S)-2-hydroxy-2-methyl-3-oxobutanoate + NADPH + H+ ⇌ (2R)-2,3-dihydroxy-3-methylbutanoate + NADP | cytosol | 1.1.1.86 | stra:ATM98_08635 | -
rxn35527_c: (R)-2,3-Dihydroxy-3-methylbutanoate hydro-lyase | (2R)-2,3-dihydroxy-3-methylbutanoate → 3-Methyl-2-oxobutanoate + H2O | cytosol | 4.2.1.9 | stra:ATM98_07430 | -
rxn29946_c: Valine--Pyruvate Aminotransferase | L-Valine + Pyruvate ⇌ L-Alanine + 3-Methyl-2-oxobutanoate | cytosol | 2.6.1.66 | lrn:CMV25_06685 or sip:N597_07210 | -
rxn30151_c: 2-Isopropylmalate Synthase | H2O + Acetyl-CoA + 3-Methyl-2-oxobutanoate → CoA + H+ + 2-Isopropylmalate | cytosol | 2.3.3.13, 4.1.3.12 | stra:ATM98_02125 or cdy:F3K33_10860 | -
rxn27543_c: Isopropylmalate Isomerase | 2-Isopropylmalate ⇌ H2O + 2-Isopropylmaleate | cytosol | 4.2.1.33 | stra:ATM98_02145 or stra:ATM98_02140 | -
rxn33015_c: Isopropylmalate Isomerase | 3-Isopropylmalate ⇌ 2-Isopropylmaleate + H2O | cytosol | 4.2.1.33 | stra:ATM98_02145 or stra:ATM98_02140 | -
rxn37956_c: (2R,3S)-3-isopropylmalate:NAD+ oxidoreductase | 3-Isopropylmalate + NAD ⇌ 2-isopropyl-3-oxosuccinate + NADH + H+ | cytosol | 1.1.1.85 | stra:ATM98_02130 | -
rxn32196_c: (R)-2-Methylmalate Hydro-Lyase | D-Citramalate ⇌ H2O + Citraconate | cytosol | 4.2.1.35 | stra:ATM98_02145 or stra:ATM98_02140 | -
rxn33387_c: 2-methylmaleate hydratase | Citraconate + H2O ⇌ D-erythro-3-Methylmalate | cytosol | - | stra:ATM98_02145 or stra:ATM98_02140 | -
rxn32091_c: (2R,3S)-3-methylmalate:NAD+ oxidoreductase | D-erythro-3-Methylmalate + NAD → NADH + CO2 + 2-Oxobutyrate | cytosol | 1.1.1.85 | stra:ATM98_02130 | -
rxn27667_c: Acetolactate Synthase | Pyruvate + H+ + 2-Oxobutyrate ⇌ CO2 + 2-Aceto-2-hydroxybutanoate | cytosol | 2.2.1.6 | sig:N596_09145 or stra:ATM98_08625 | -